1502.338 (emmamglass/PATHGENN): Valine, leucine and isoleucine degradation
Organism: Clostridium perfringens
11 reactions and 6 genes.
The model file names no subsystems; reactions are grouped by the subsystem or pathway that their identifiers have in BiGG, VMH, KEGG or MetaCyc, so a group may be only a fragment of its pathway.
Gene identifiers with a prefix, such as boz:DBV39_08730, appear to be sequence matches in KEGG and can belong to other species.

- Isovaleryl-CoA + FAD <=> Dimethylacryloyl-CoA + FADH2 in the cytosol. Isovaleryl-Coa Dehydrogenase (EC 1.3.8.4, 1.3.99.10, 1.3.99.3), encoded by boz:DBV39_08730.
- (2R)-3-hydroxy-2-methylpropanoate + NAD <=> (2S)-2-methyl-3-oxopropanoate + NADH + H+ in the cytosol. 3-Hydroxy-2-methylpropanoate:NAD+ oxidoreductase (EC 1.1.1.31, 1.1.1.35), encoded by cpf:CPF_0381.
- 2-Oxoglutarate + L-Valine <=> L-Glutamate + 3-Methyl-2-oxobutanoate in the cytosol. Valine Transaminase (EC 2.6.1.42, 2.6.1.6), encoded by cpe:CPE1520.
- L-Isoleucine + 2-Oxoglutarate <=> L-Glutamate + 3MOP in the cytosol. Isoleucine Transaminase (EC 2.6.1.42), encoded by cpe:CPE1520.
- L-Leucine + 2-Oxoglutarate <=> L-Glutamate + 4MOP in the cytosol. BRANCHED-CHAINAMINOTRANSFERLEU-RXN (EC 2.6.1.42, 2.6.1.6, 2.6.1.67), encoded by cpe:CPE1520.
- 4MOP + TPP + H+ <=> 3-Methyl-1-hydroxybutyl-TPP + CO2 in the cytosol. 3-methyl-2-oxobutanoate dehydrogenase, 4-Methyl-2-oxopentanoate transforming (EC 1.2.4.4), encoded by vbs:EGM51_15505.
- 3MOP + TPP + H+ <=> 2-Methyl-1-hydroxybutyl-TPP + CO2 in the cytosol. 3-methyl-2-oxobutanoate dehydrogenase, 3-Methyl-2-oxopentanoate transforming (EC 1.2.4.4), encoded by vbs:EGM51_15505.
- TPP + H+ + 3-Methyl-2-oxobutanoate <=> CO2 + 2-Methyl-1-hydroxypropyl-TPP in the cytosol. 3-methyl-2-oxobutanoate dehydrogenase (EC 1.2.4.4), encoded by vbs:EGM51_15505.
- 2-Methyl-1-hydroxypropyl-TPP + Lipoamide <=> TPP + S-(2-Methylpropionyl)-dihydrolipoamide in the cytosol. 3-methyl-2-oxobutanoate dehydrogenase, 2-Methyl-1-hydroxypropyl-ThPP transforming (EC 1.2.4.4), encoded by vbs:EGM51_15505.
- L-methylmalonyl-CoA <=> D-methylmalonyl-CoA in the cytosol. Methylmalonyl-Coa Epimerase (EC 5.1.99.1), encoded by dku:Desku_1364.
- 3-Oxo-2-methylpropanoate + H2O + NAD <=> Methylmalonate + NADH + 2 H+ in the cytosol. (S)-Methylmalonate semialdehyde:NAD+ oxidoreductase (EC 1.2.1.3), encoded by cpf:CPF_2610.

Genes: boz:DBV39_08730, cpf:CPF_0381, vbs:EGM51_15505, cpe:CPE1520, dku:Desku_1364, cpf:CPF_2610